Longevity regulating pathway - multiple species in an organism or community that the file does not name
Subsystem of workspaceFinalTests12thSep (franciscozorrilla/Chalmers-iGEM2018), a genome-scale metabolic model of an organism or community that the file does not name. It holds 4 reactions and 10 genes.

1. adenylate cyclase (r_0147), EC 4.6.1.1
   ATP -> 3',5'-cyclic AMP + diphosphate  (system)
   Genes: KQC42978.1
   Note: Reaction included by getModelFromHomology

2. catalase (r_0255), EC 1.11.1.6
   2 hydrogen peroxide -> 2 H2O + oxygen  (system)
   Genes: KQC43801.1 or KQC44730.1
   Note: Reaction included by getModelFromHomology

3. NAD nucleosidase nuclear (r_0767), EC 3.5.1.-
   H2O + NAD -> ADP-ribose + H+ + nicotinamide  (system)
   Genes: KQC40608.1 or KQC41114.1 or KQC41200.1 or KQC44786.1 or KQC44999.1 or KQC45821.1
   Note: Reaction included by getModelFromHomology

4. nicotinamidase (r_0781), EC 3.5.1.19
   H2O + nicotinamide -> ammonium + nicotinate  (system)
   Genes: KQC43913.1
   Note: Reaction included by getModelFromHomology

Genes: KQC42978.1, KQC43801.1, KQC44730.1, KQC40608.1, KQC41114.1, KQC41200.1, KQC44786.1, KQC44999.1, KQC45821.1, KQC43913.1